Methionine and cysteine metabolism in Staphylococcus aureus subsp aureus MRGR3
Subsystem of AGORA2 Staphylococcus aureus subsp aureus MRGR3, a genome-scale metabolic model of Staphylococcus aureus subsp aureus MRGR3, version 2.01. It holds 19 reactions and 21 genes.

- 5 Methyltetrahydropteroyltri L glutamate + S-Adenosyl-L-homocysteine + H+ <-> S-Adenosyl-L-methionine + Tetrahydropteroyltri L glutamate in the cytosol. Methyltransferase (EC 2.1.1.-), encoded by MRGR3_RS06565.
- S-Adenosyl-L-homocysteine + H2O <-> Adenine + S-Ribosyl-L-homocysteine in the cytosol. S-adenosylhomocysteine nucleosidase reversible (EC 3.2.2.9), encoded by MRGR3_RS16445 and MRGR3_RS16445.
- S-Ribosyl-L-homocysteine -> 4,5-dihydroxy-2,3-pentanedione + L-homocysteine in the cytosol. S-ribosylhomocysteine cleavage enzyme (EC 4.4.1.21), encoded by MRGR3_RS07985.
- L-homocysteine + L-serine -> L-cystathionine + H2O in the cytosol. Cystathionine Beta-Synthase (EC 4.2.1.22), encoded by 1137133.3.2289_8.peg or 1137133.3.2586_5.peg.
- L-cystathionine + H2O -> 2-Oxobutanoate + L-cysteine + Ammonium in the cytosol. Cystathionine G-Lyase (EC 4.4.1.1), encoded by MRGR3_RS15890.
- H2O + O-Succinyl-L-homoserine <-> 2-Oxobutanoate + H+ + Ammonium + Succinate in the cytosol. O-succinylhomoserine lyase (elimination), reversible (EC 4.2.99.9), encoded by MRGR3_RS06550.
- L-cysteine + O-Succinyl-L-homoserine <-> L-cystathionine + H+ + Succinate in the cytosol. O-succinylhomoserine lyase reversible (EC 4.2.99.9), encoded by MRGR3_RS06550.
- L-cystathionine + H2O -> L-homocysteine + Ammonium + Pyruvate in the cytosol. cystathionine b-lyase (EC 4.4.1.8), encoded by 1137133.3.522_18.peg.
- 5-Methyltetrahydrofolate + L-homocysteine -> H+ + L-methionine + 5,6,7,8-Tetrahydrofolate in the cytosol. Methionine Synthase (EC 2.1.1.13), no gene assigned.
- ATP + H2O + L-methionine -> S-Adenosyl-L-methionine + phosphate + Diphosphate in the cytosol. Methionine Adenosyltransferase (EC 2.5.1.6), encoded by MRGR3_RS14725.
- L-Methionine Sulfoxide + Reduced thioredoxin <-> H2O + L-methionine + Oxidized thioredoxin in the cytosol. L-methionine-S-oxide reductase, reversible (EC 1.8.4.13, 1.8.4.14), encoded by MRGR3_RS05550 or MRGR3_RS17330.
- O-Acetyl-L-serine + Reduced thioredoxin + thiosulfate(2-) <-> Acetate + L-cysteine + H+ + Sulfite + Oxidized thioredoxin in the cytosol. cysteine synthase (Thiosulfate) (EC 2.5.1.47), encoded by MRGR3_RS17480 or MRGR3_RS13660.
- L-cysteine + H2O -> Hydrogen sulfide + Ammonium + Pyruvate in the cytosol. Cysteine Desulfhydrase (EC 4.4.1.1), encoded by MRGR3_RS15890 or MRGR3_RS06555.
- O-Acetyl-L-serine + Hydrogen sulfide -> Acetate + L-cysteine + H+ in the cytosol. cysteine synthase (EC 2.5.1.47), encoded by 1137133.3.2289_8.peg or 1137133.3.2586_5.peg.
- O-Acetyl-L-homoserine + L-cysteine -> Acetate + L-cystathionine + H+ in the cytosol. O-Acetyl-L-homoserine succinate-lyase (adding cysteine) (EC 2.5.1.48), encoded by 1137133.3.521.peg.
- 5 Methyltetrahydropteroyltri L glutamate + L-homocysteine -> L-methionine + Tetrahydropteroyltri L glutamate in the cytosol. 5 methyltetrahydropteroyltriglutamate homocysteine S methyltransferase (EC 2.1.1.14), encoded by 1137133.3.524_18.peg.
- Acetyl-CoA + L-homoserine <-> O-Acetyl-L-homoserine + CoA in the cytosol. homoserine O-trans-acetylase (EC 2.3.1.31), encoded by 1137133.3.386.peg.
- Acetyl-CoA + L-serine -> O-Acetyl-L-serine + CoA in the cytosol. Serine acetyltransferase (EC 2.3.1.30), encoded by 1137133.3.879_3.peg or 1137133.3.922_1.peg.
- L-serine -> Ammonium + Pyruvate in the cytosol. L-Serine Ammonia-Lyase Ec:4.3.1.17, encoded by MRGR3_RS10130 and MRGR3_RS10125.